Methane metabolism in an organism or community that the file does not name
Subsystem of ixeh674 (xw685813-arch/ecixeh674), a genome-scale metabolic model of an organism or community that the file does not name. It holds 5 reactions and 4 genes.
The model file names no subsystems; reactions are grouped by the subsystem or pathway that their identifiers have in BiGG, VMH, KEGG or MetaCyc, so a group may be only a fragment of its pathway.

reaction | equation | compartment | EC | gene rule | PMID
rxn04791_c0: S-(hydroxymethyl)glutathione synthase | GSH + Formaldehyde <-> S-(Hydroxymethyl)glutathione | cytosol | 4.4.1.22 | - | -
rxn05803_c0: Carbon-monoxide:(acceptor) oxidoreductase | H2O + CO + A -> CO2 + AH2 | cytosol | 1.2.99.2 | - | -
rxn00549_c0: D-Fructose-1,6-bisphosphate 1-phosphohydrolase | H2O + D-fructose-1,6-bisphosphate -> Phosphate + D-fructose-6-phosphate | cytosol | 3.1.3.11 | Ethha_1966 | -
rxn00545_c0: ATP:D-fructose-6-phosphate 1-phosphotransferase | ATP + D-fructose-6-phosphate -> ADP + H+ + D-fructose-1,6-bisphosphate | cytosol | 2.7.1.11 | Ethha_1347 | -
rxn00786_c0: D-fructose-1,6-bisphosphate D-glyceraldehyde-3-phosphate-lyase (glycerone-phosphate-forming) | D-fructose-1,6-bisphosphate <-> Glycerone-phosphate + Glyceraldehyde3-phosphate | cytosol | 4.1.2.13 | Ethha_2707 or Ethha_0730 | -